One subsystem of AGORA2 Escherichia coli KTE106, a genome-scale metabolic model of Escherichia coli KTE106, version 2.01: 32 reactions and 38 genes.

reaction | equation | compartment | EC | gene rule | PMID
acyl-CoA dehydrogenase (Isobutiryl-CoA) | 2 isobutyryl-CoA(4-) + O2 => 2 2-Methylprop-2-enoyl-CoA + 2 H2O | cytosol | 1.3.8.1 | WI9_RS23915 | -
L-2-aminohexanedioate:L-cysteine:L-valine ligase (AMP-forming, valine-inverting) | L-2-aminoadipate(1-) + 3 ATP + L-cysteine + H2O + L-valine <=> 3 AMP + delta(L-2-Aminoadipyl)-L-cysteinyl-D-valine + 3 H+ + 3 Diphosphate | cytosol | - | WP_000593256.1 | -
(2S)-alpha-Leucine 2,3-aminomutase | L-leucine <=> (3R)-beta-Leucine | cytosol | - | WI9_RS13175 | -
dihydroxy-acid dehydratase (2,3-dihydroxy-3-methylbutanoate) | (R)-2,3-Dihydroxy-3-methylbutanoate => 3-methyl-2-oxobutanoate + H2O | cytosol | 4.2.1.9 | 1169374.3.3943.peg or 1169374.3.4531.peg | -
3-methyl-2-oxobutanoate synthase | 3-Carboxy-3-hydroxy-4-methylpentanoate + CoA + H+ <=> 3-methyl-2-oxobutanoate + Acetyl-CoA + H2O | cytosol | 2.3.3.13, 4.1.3.12 | 1169374.3.4719.peg | -
Valine Transaminase | 2-Oxoglutarate + L-valine <=> 3-methyl-2-oxobutanoate + L-glutamate | cytosol | 2.6.1.42, 2.6.1.6 | 1169374.3.3942_18.peg | -
Valine-pyruvate aminotransferase, reversible | Pyruvate + L-valine <=> 3-methyl-2-oxobutanoate + L-alanine | cytosol | 2.6.1.66 | 1169374.3.3723.peg | -
Isoleucine Transaminase | 2-Oxoglutarate + L-isoleucine <=> 3-methyl-2-oxopentanoate + L-glutamate | cytosol | 2.6.1.42 | 1169374.3.3942_18.peg | -
2-oxoisovalerate dehydrogenase (acylating; 3-methyl-2-oxopentanoate) | 3-methyl-2-oxopentanoate + CoA + NAD+ => 2-methylbutanoyl-CoA(4-) + CO2 + NADH | cytosol | 1.2.1.25 | - | -
(S)-2-methylbutanoyl-CoA:oxygen 2,3-oxidoreductase | 2 2-methylbutanoyl-CoA(4-) + O2 => 2 2-methylcrotonoyl-CoA(4-) + 2 H2O | cytosol | 1.3.8.1 | WI9_RS23915 | -
Leucine Transaminase | 2-Oxoglutarate + L-leucine <=> 4-methyl-2-oxopentanoate + L-glutamate | cytosol | 2.6.1.42, 2.6.1.6, 2.6.1.67 | 1169374.3.3942_18.peg | -
2-oxoisovalerate dehydrogenase (acylating; 4-methyl-2-oxopentaoate) | 4-methyl-2-oxopentanoate + CoA + NAD+ <=> CO2 + Isovaleryl-CoA + NADH | cytosol | 1.2.1.25 | - | -
3 hydroxyisobutyrate dehydrogenase | 3-hydroxy-2-methylpropanoate + NAD+ => 2-methyl-3-oxopropanoate + H+ + NADH | cytosol | 1.1.1.31 | WI9_RS12820 or WI9_RS05175 | -
(2R,3S)-3-methylmalate:NAD+ oxidoreductase | D-erythro-3-Methylmalate + NAD+ => 2-Oxobutanoate + CO2 + NADH | cytosol | - | 1169374.3.4718.peg | -
(S)-2-Aceto-2-hydroxybutanoate pyruvate-lyase (carboxylating) | 2-Oxobutanoate + Hydroxy ethyl Thiamin diphosphate <=> (S)-2-Aceto-2-hydroxybutanoate + Thiamine diphosphate | cytosol | 2.2.1.6 | 1169374.3.3856_7.peg or 1169374.3.3857_6.peg or 1169374.3.3940_6.peg or 1169374.3.3941_7.peg or 1169374.3.4723_6.peg or 1169374.3.4724_7.peg | -
(S)-2-Aceto-2-hydroxybutanoate isomerase | (S)-2-Aceto-2-hydroxybutanoate <=> (R)-3-Hydroxy-3-methyl-2-oxopentanoate | cytosol | 1.1.1.86, 5.4.99.3 | (WP_000024951.1 or WI9_RS05620) or (WI9_RS05620 or WP_000024951.1) | -
(R)-2,3-Dihydroxy-3-methylpentanoate:NADP+ oxidoreductase | (R)-2,3-Dihydroxy-3-methylpentanoate + NADP+ <=> (R)-3-Hydroxy-3-methyl-2-oxopentanoate + H+ + NADPH | cytosol | 1.1.1.86 | (WP_000024951.1 or WI9_RS05620) or (WI9_RS05620 or WP_000024951.1) | -
ketol-acid reductoisomerase (2-Acetolactate) | (S)-2-Aceto-2-hydroxybutanoate + H+ + NADPH <=> (R)-2,3-Dihydroxy-3-methylpentanoate + NADP+ | cytosol | 1.1.1.86 | 1169374.3.3946.peg | -
Dihydroxy-acid dehydratase (2,3-dihydroxy-3-methylpentanoate) | (R)-2,3-Dihydroxy-3-methylpentanoate => 3-methyl-2-oxopentanoate + H2O | cytosol | 4.2.1.9 | 1169374.3.3943.peg or 1169374.3.4531.peg | -
pyruvatethiamin diphosphate acetaldehydetransferase | H+ + Pyruvate + Thiamine diphosphate => CO2 + Hydroxy ethyl Thiamin diphosphate | cytosol | 2.2.1.6 | ((WI9_RS05645 or WP_001252744.1 or WI9_RS01870 or WI9_RS06065) and (WI9_RS05650 or WI9_RS01875 or WI9_RS06060)) or (WP_000003820.1 or WI9_RS01685) or WP_000751609.1 | -
2-Acetolactate pyruvate-lyase (carboxylating) | (S)-2-Acetolactate + Thiamine diphosphate <=> Hydroxy ethyl Thiamin diphosphate + Pyruvate | cytosol | 2.2.1.6 | 1169374.3.3856_7.peg or 1169374.3.3857_6.peg or 1169374.3.3940_6.peg or 1169374.3.3941_7.peg or 1169374.3.4723_6.peg or 1169374.3.4724_7.peg | -
acetolactate synthase | H+ + 2 Pyruvate => (S)-2-Acetolactate + CO2 | cytosol | 2.2.1.6 | WP_000751609.1 | -
(S)-2-Acetolactate isomerase | (S)-2-Acetolactate <=> 2-Oxo-3-hydroxyisovalerate | cytosol | 5.4.99.3, 1.1.1.86 | 1169374.3.3946.peg | -
ketol-acid reductoisomerase (2,3-dihydroxy-3-methylbutanoate) | (R)-2,3-Dihydroxy-3-methylbutanoate + NADP+ <=> 2-Oxo-3-hydroxyisovalerate + H+ + NADPH | cytosol | 1.1.1.86 | 1169374.3.3946.peg | -
ketol-acid reductoisomerase (2,3-dihydroxy-3-methylbutanoate) | (R)-2,3-Dihydroxy-3-methylbutanoate + NADP+ <=> (S)-2-Acetolactate + H+ + NADPH | cytosol | 1.1.1.86 | 1169374.3.3946.peg | -
Lipoamide synthase | S-Acetyldihydrolipoamide + Thiamine diphosphate => Hydroxy ethyl Thiamin diphosphate + lipoamide | cytosol | 1.2.4.1 | WP_000003820.1 or WI9_RS01685 | -
3-isopropylmalate dehydrogenase (EC 1.1.1.85) | 3-Carboxy-2-hydroxy-4-methylpentanoate + NAD+ <=> 3-Carboxy-4-methyl-2-oxopentanoate + H+ + NADH | cytosol | 1.1.1.85 | 1169374.3.4718.peg | -
2-Oxo-4-methyl-3-carboxypentanoate decarboxylation | 3-Carboxy-4-methyl-2-oxopentanoate + H+ => 4-methyl-2-oxopentanoate + CO2 | cytosol | 1.1.1.85 | - | -
3-isopropylmalate dehydratase | 3-Carboxy-2-hydroxy-4-methylpentanoate <=> 2-Isopropylmaleate + H2O | cytosol | 4.2.1.33 | 1169374.3.4716_16.peg or 1169374.3.4717_15.peg | -
2-isopropylmalate hydratase | 2-Isopropylmaleate + H2O <=> 3-Carboxy-3-hydroxy-4-methylpentanoate | cytosol | 4.2.1.33 | 1169374.3.4716_16.peg or 1169374.3.4717_15.peg | -
2-Methylacetyl-CoA thiolase | 2-methylacetoacetyl-CoA(4-) + CoA => Acetyl-CoA + Propanoyl-CoA | cytosol | 2.3.1.16 | WI9_RS05180 or WP_000438711.1 or WI9_RS12815 or WP_001535471.1 | -
(2R,3S)-2-methylmalyl-CoA hydro-lyase (2-methylfumaryl-CoA-forming) | L-erythro-3-Methylmalyl-CoA <=> H2O + H+ + Mesaconyl-CoA | cytosol | - | WP_001468300.1 or WI9_RS05175 or WI9_RS12820 or WP_001059068.1 | -

Subsystem: Valine, leucine, and isoleucine metabolism